Fatty Acid Biosynthesis FASII in Helicobacter pylori J99
Subsystem of Helicobacter pylori J99 SEED model (ModelSEED/ProjectNotebooks), a genome-scale metabolic model of Helicobacter pylori J99. It holds 33 reactions and 13 genes.

1. (3R)-3-Hydroxydecanoyl-[acyl-carrier-protein]:NADP+ oxidoreductase (rxn05338), EC 1.1.1.100
   NADP + (R)-3-Hydroxydecanoyl-[acyl-carrier protein] <-> NADPH + H+ + 3-oxodecanoyl-acp  (cytosol)
   Genes: (peg.406) or (peg.504)

2. (3R)-3-Hydroxybutanoyl-[acyl-carrier-protein] hydro-lyase (rxn05333), EC 2.3.1.85
   (R)-3-Hydroxydecanoyl-[acyl-carrier protein] <-> H2O + (2E)-Decenoyl-[acp]  (cytosol)
   Genes: peg.1286

3. Decanoyl-[acyl-carrier protein]:malonyl-CoA (rxn05327), EC 1.3.1.9
   NADH + H+ + (2E)-Decenoyl-[acp] -> NAD + Decanoyl-ACP  (cytosol)
   Genes: peg.180

4. Decanoyl-[acyl-carrier protein]:malonyl-[acyl-carrier-protein] (rxn05348), EC 2.3.1.41
   H+ + Decanoyl-ACP + Malonyl-acyl-carrierprotein- -> CO2 + 3-oxododecanoyl-acp + ACP  (cytosol)
   Genes: peg.187 and peg.501

5. (3R)-3-Hydroxydodecanoyl-[acyl-carrier-protein]:NADP+ oxidoreductase (rxn05340), EC 1.1.1.100
   NADP + D-3-Hydroxydodecanoyl-[acp] <-> NADPH + H+ + 3-oxododecanoyl-acp  (cytosol)
   Genes: (peg.406) or (peg.504)

6. CoA:apo-[acyl-carrier-protein] pantetheinephosphotransferase (rxn06023), EC 2.7.8.7
   CoA + apo-ACP <-> Adenosine 3-5-bisphosphate + ACP  (cytosol)
   Genes: peg.740

7. acetyl-CoA:[acyl-carrier-protein] S-acetyltransferase (rxn05349), EC 2.3.1.38
   Acetyl-CoA + ACP <-> CoA + Acetyl-ACP  (cytosol)
   Genes: peg.187 and peg.501

8. Acyl-[acyl-carrier-protein]:malonyl-[acyl-carrier-protein] (rxn05347), EC 2.3.1.41
   H+ + Malonyl-acyl-carrierprotein- + Acetyl-ACP -> CO2 + Acetoacetyl-ACP + ACP  (cytosol)
   Genes: peg.187 and peg.501

9. (3R)-3-Hydroxybutanoyl-[acyl-carrier protein]:NADP+ oxidoreductase (rxn05339), EC 1.1.1.100
   NADP + (R)-3-Hydroxybutanoyl-[acyl-carrier protein] <-> NADPH + H+ + Acetoacetyl-ACP  (cytosol)
   Genes: (peg.406) or (peg.504)

10. malonyl-ACP:[acyl-carrier-protein] transferase (rxn05465), EC 2.3.1.0
   Malonyl-CoA + ACP <-> CoA + Malonyl-acyl-carrierprotein-  (cytosol)
   Genes: peg.83

11. butyryl-[acyl-carrier protein]:malonyl-[acyl-carrier-protein] (rxn05346), EC 2.3.1.41
   H+ + Butyryl-ACP + Malonyl-acyl-carrierprotein- -> CO2 + 3-Oxohexanoyl-[acp] + ACP  (cytosol)
   Genes: peg.187 and peg.501

12. (3R)-3-Hydroxyhexanoyl-[acyl-carrier-protein]:NADP+ oxidoreductase (rxn05337), EC 1.1.1.100
   NADP + D-3-Hydroxyhexanoyl-[acp] <-> NADPH + H+ + 3-Oxohexanoyl-[acp]  (cytosol)
   Genes: (peg.406) or (peg.504)

13. Tetradecanoyl-[acyl-carrier protein]:malonyl-[acyl-carrier-protein] (rxn05344), EC 2.3.1.41
   H+ + Myristoyl-ACP + Malonyl-acyl-carrierprotein- -> CO2 + 3-oxohexadecanoyl-acp + ACP  (cytosol)
   Genes: peg.187 and peg.501

14. (3R)-3-Hydroxypalmitoyl-[acyl-carrier-protein]:NADP+ oxidoreductase (rxn05336), EC 1.1.1.100
   NADP + R-3-hydroxypalmitoyl-acyl-carrierprotein- <-> NADPH + H+ + 3-oxohexadecanoyl-acp  (cytosol)
   Genes: (peg.406) or (peg.504)

15. hexanoyl-[acyl-carrier protein]:malonyl-[acyl-carrier-protein] (rxn05350), EC 2.3.1.41
   H+ + Hexanoyl-ACP + Malonyl-acyl-carrierprotein- -> CO2 + 3-oxooctanoyl-acp + ACP  (cytosol)
   Genes: peg.187 and peg.501

16. (3R)-3-Hydroxyoctanoyl-[acyl-carrier-protein]:NADP+ oxidoreductase (rxn05341), EC 1.1.1.100
   NADP + (R)-3-Hydroxyoctanoyl-[acyl-carrier protein] <-> NADPH + H+ + 3-oxooctanoyl-acp  (cytosol)
   Genes: (peg.406) or (peg.504)

17. dodecanoyl-[acyl-carrier-protein]:malonyl-[acyl-carrier-protein] (rxn05345), EC 2.3.1.41
   H+ + Dodecanoyl-ACP + Malonyl-acyl-carrierprotein- -> CO2 + 3-oxotetradecanoyl-acp + ACP  (cytosol)
   Genes: peg.187 and peg.501

18. (3R)-3-Hydroxytetradecanoyl-[acyl-carrier-protein]:NADP+ (rxn05342), EC 1.1.1.100
   NADP + HMA <-> NADPH + H+ + 3-oxotetradecanoyl-acp  (cytosol)
   Genes: (peg.406) or (peg.504)

19. Octanoyl-[acyl-carrier protein]:malonyl-[acyl-carrier-protein] (rxn05343), EC 2.3.1.41
   H+ + Octanoyl-ACP + Malonyl-acyl-carrierprotein- -> CO2 + 3-oxodecanoyl-acp + ACP  (cytosol)
   Genes: peg.187 and peg.501

20. (3R)-3-Hydroxybutanoyl-[acyl-carrier-protein] hydro-lyase (rxn05330), EC 2.3.1.85
   D-3-Hydroxyhexanoyl-[acp] <-> H2O + (2E)-Hexenoyl-[acp]  (cytosol)
   Genes: peg.1286

21. Hexanoyl-[acyl-carrier protein]:malonyl-CoA (rxn05326), EC 1.3.1.9
   NADH + H+ + (2E)-Hexenoyl-[acp] -> NAD + Hexanoyl-ACP  (cytosol)
   Genes: peg.180

22. (3R)-3-Hydroxypalmitoyl-[acyl-carrier-protein] hydro-lyase (rxn05332), EC 2.3.1.85
   R-3-hydroxypalmitoyl-acyl-carrierprotein- <-> H2O + (2E)-Hexadecenoyl-[acp]  (cytosol)
   Genes: peg.1286

23. Hexadecanoyl-[acyl-carrier protein]:malonyl-CoA (rxn05328), EC 1.3.1.9
   NADH + H+ + (2E)-Hexadecenoyl-[acp] -> NAD + hexadecanoyl-acp  (cytosol)
   Genes: peg.180

24. (3R)-3-Hydroxybutanoyl-[acyl-carrier-protein] hydro-lyase (rxn05329), EC 4.2.1.58
   (R)-3-Hydroxybutanoyl-[acyl-carrier protein] <-> H2O + But-2-enoyl-[acyl-carrier protein]  (cytosol)
   Genes: peg.1286

25. Butyryl-[acyl-carrier protein]:malonyl-CoA (rxn05322), EC 1.3.1.9
   NADH + H+ + But-2-enoyl-[acyl-carrier protein] -> NAD + Butyryl-ACP  (cytosol)
   Genes: peg.180

26. (3R)-3-Hydroxypalmitoyl-[acyl-carrier-protein] hydro-lyase (rxn05335), EC 2.3.1.85
   HMA <-> H2O + (2E)-Tetradecenoyl-[acp]  (cytosol)
   Genes: peg.1286

27. Tetradecanoyl-[acyl-carrier protein]:malonyl-CoA (rxn05323), EC 1.3.1.9
   NADH + H+ + (2E)-Tetradecenoyl-[acp] -> NAD + Myristoyl-ACP  (cytosol)
   Genes: peg.180

28. (3R)-3-Hydroxybutanoyl-[acyl-carrier-protein] hydro-lyase (rxn05334), EC 2.3.1.85
   (R)-3-Hydroxyoctanoyl-[acyl-carrier protein] <-> H2O + (2E)-Octenoyl-[acp]  (cytosol)
   Genes: peg.1286

29. Octanoyl-[acyl-carrier protein]:malonyl-CoA (rxn05325), EC 1.3.1.9
   NADH + H+ + (2E)-Octenoyl-[acp] -> NAD + Octanoyl-ACP  (cytosol)
   Genes: peg.180

30. (3R)-3-Hydroxybutanoyl-[acyl-carrier-protein] hydro-lyase (rxn05331), EC 2.3.1.85
   D-3-Hydroxydodecanoyl-[acp] <-> H2O + (2E)-Dodecenoyl-[acp]  (cytosol)
   Genes: peg.1286

31. Dodecanoyl-[acyl-carrier protein]:malonyl-CoA (rxn05324), EC 1.3.1.9
   NADH + H+ + (2E)-Dodecenoyl-[acp] -> NAD + Dodecanoyl-ACP  (cytosol)
   Genes: peg.180

32. Acetyl-CoA:carbon-dioxide ligase (ADP-forming) (rxn06673), EC 6.4.1.2
   Acetyl-CoA + Carboxybiotin-carboxyl-carrier protein <-> Malonyl-CoA + Holo-[carboxylase]  (cytosol)
   Genes: peg.500 and peg.880

33. biotin-carboxyl-carrier-protein:carbon-dioxide ligase (ADP-forming) (rxn06672), EC 6.3.4.14
   ATP + H2CO3 + Holo-[carboxylase] <-> ADP + Phosphate + H+ + Carboxybiotin-carboxyl-carrier protein  (cytosol)
   Genes: peg.1005 and peg.1006 and peg.1063

Genes: peg.180, peg.187, peg.501, peg.406, peg.504, peg.1286, peg.500, peg.880, peg.740, peg.1005, peg.1006, peg.1063, peg.83